One subsystem of AGORA2 Moraxella catarrhalis O35E, a genome-scale metabolic model of Moraxella catarrhalis O35E, version 2.01: 21 reactions and 14 genes.
Reactions are grouped by the subsystem they have in other AGORA2 strains.

1. S-Adenosyl-L-methionine:zymosterol C-methyltransferase
   S-Adenosyl-L-methionine + zymosterol <=> S-Adenosyl-L-homocysteine + Fecosterol + proton  (cytoplasm)
   Genes: DQN50_RS07080 or EA1_RS06620

2. S-Adenosyl-L-methionine: Cycloartenol Methyltransferase
   S-Adenosyl-L-methionine + Cycloartenol <=> 24-Methylenecycloartanol + S-Adenosyl-L-homocysteine + proton  (cytoplasm)
   Genes: DQN50_RS07080 or EA1_RS06620

3. S-Adenosyl-L-methionine:cytochrome-c-L-lysine N6-methyltransferase
   Protein N6,N6-dimethyl-L-lysine + S-Adenosyl-L-methionine <=> Protein N6,N6,N6-trimethyl-L-lysine + S-Adenosyl-L-homocysteine  (cytoplasm)
   Genes: EA1_RS07980

4. S-Adenosyl-L-methionine:calmodulin-L-lysine N6-methyltransferase
   S-Adenosyl-L-methionine + Calmodulin L-lysine <=> S-Adenosyl-L-homocysteine + Calmodulin N6-methyl-L-lysine + proton  (cytoplasm)
   Genes: EA1_RS07980

5. S-adenosyl-L-methionine:16-methoxy-2,3-dihydro-3-hydroxytabersonine N-methyltransferase
   16-Methoxy-2,3-dihydro-3-hydroxytabersonine + S-Adenosyl-L-methionine <=> S-Adenosyl-L-homocysteine + Deacetoxyvindoline + proton  (cytoplasm)
   Genes: EA1_RS08015 or panB

6. Deoxylimonate A-ring-lactonohydrolase
   Deoxylimonate + Water <=> Deoxylimononic acid D-ring-lactone + proton  (cytoplasm)
   Genes: EA1_RS01510

7. hydroxycinnamoyl-CoA:anthocyanidin 3,5-diglucoside 5-O-glucoside-6-O-hydroxycinnamoyltransferase
   Caffeoyl-CoA + Pelargonidin 3,5-di-beta-D-glucoside <=> Coenzyme A + proton + Pelargonidin 3-glucoside 5-caffeoylglucoside  (cytoplasm)
   Genes: EA1_RS07380

8. hydroxycinnamoyl-CoA:anthocyanidin 3,5-diglucoside 5-O-glucoside-6-O-hydroxycinnamoyltransferase
   Caffeoyl-CoA + Delphinidin 3,5-diglucoside <=> Coenzyme A + Delphinidin 3-glucoside 5-caffoyl-glucoside + proton  (cytoplasm)
   Genes: EA1_RS07380

9. hydroxycinnamoyl-CoA:anthocyanidin 3,5-diglucoside 5-O-glucoside-6-O-hydroxycinnamoyltransferase
   4-coumaroyl-CoA(4-) + Pelargonidin 3,5-di-beta-D-glucoside <=> Pelargonidin 3-O-beta-D-glucoside 5-O-(6-coumaroyl-beta-D-glucoside) + Coenzyme A  (cytoplasm)
   Genes: EA1_RS07380

10. hydroxycinnamoyl-CoA:anthocyanidin 3,5-diglucoside 5-O-glucoside-6-O-hydroxycinnamoyltransferase
   4-coumaroyl-CoA(4-) + Delphinidin 3,5-diglucoside <=> Delphinidin 3-O-beta-D-glucoside 5-O-(6-coumaroyl-beta-D-glucoside) + Coenzyme A  (cytoplasm)
   Genes: EA1_RS07380

11. hydroxycinnamoyl-CoA:anthocyanidin 3,5-diglucoside 5-O-glucoside-6-O-hydroxycinnamoyltransferase
   Caffeoyl-CoA + Cyanin <=> Cyanidin 3-glucoside 5-caffeoylglucoside + Coenzyme A + proton  (cytoplasm)
   Genes: EA1_RS07380

12. hydroxycinnamoyl-CoA:anthocyanidin 3,5-diglucoside 5-O-glucoside-6-O-hydroxycinnamoyltransferase
   4-coumaroyl-CoA(4-) + Cyanin <=> Cyanidin 3-O-beta-D-glucoside 5-O-(6-coumaroyl-beta-D-glucoside) + Coenzyme A  (cytoplasm)
   Genes: EA1_RS07380

13. Kievitone-hydrate hydro-lyase
   Kievitone hydrate <=> Water + Kievitone  (cytoplasm)
   Genes: EA1_RS01845

14. Malonyl-CoA:anthranilate N-malonyltransferase
   anthranilate + Malonyl-CoA <=> Coenzyme A + N-Malonylanthranilate  (cytoplasm)
   Genes: dapD or EA1_RS01505

15. (R)-mandelate:NAD+ 2-oxidoreductase
   Nicotinamide adenine dinucleotide + (R)-Mandelate <=> Benzoylformate + proton + Nicotinamide adenine dinucleotide - reduced  (cytoplasm)
   Genes: EA1_RS05480 or WP_003660239.1

16. (R)-(+)-Citronellal:NAD+ Oxidoreductase
   Water + Nicotinamide adenine dinucleotide + (R)-(+)-Citronellal <=> Citronellate + 2 proton + Nicotinamide adenine dinucleotide - reduced  (cytoplasm)
   Genes: WP_003660239.1 or EA1_RS05480

17. (S)-(-)-Citronellal:NAD+ Oxidoreductase
   Water + Nicotinamide adenine dinucleotide + (S)-3,7-Dimethyloct-6-enal <=> Citronellate + 2 proton + Nicotinamide adenine dinucleotide - reduced  (cytoplasm)
   Genes: EA1_RS05480 or WP_003660239.1

18. thiomorpholine-3-carboxylate:NADP+ 5,6-oxidoreductase
   Nicotinamide adenine dinucleotide phosphate + Thiomorpholine 3-carboxylate <=> 3,4-Dehydrothiomorpholine-3-carboxylate + proton + Nicotinamide adenine dinucleotide phosphate - reduced  (cytoplasm)
   Genes: WP_003673287.1

19. thiomorpholine-3-carboxylate:NAD+ 5,6-oxidoreductase
   Nicotinamide adenine dinucleotide + Thiomorpholine 3-carboxylate <=> 3,4-Dehydrothiomorpholine-3-carboxylate + proton + Nicotinamide adenine dinucleotide - reduced  (cytoplasm)
   Genes: WP_003673287.1

20. violaxanthin-neoxanthin isomerase (epoxide-opening)
   Violaxanthin <=> Neoxanthin  (cytoplasm)
   Genes: DQN50_RS04005

21. violaxanthin-neoxanthin isomerase (epoxide-opening)
   9-cis-Neoxanthin <=> 9-cis-Violaxanthin  (cytoplasm)
   Genes: DQN50_RS04005

Genes: DQN50_RS07080, EA1_RS06620, EA1_RS07980, EA1_RS01510, EA1_RS07380, EA1_RS01845, dapD, EA1_RS01505, EA1_RS08015, panB, EA1_RS05480, WP_003660239.1, WP_003673287.1, DQN50_RS04005

Subsystem: Flavonoid, isoflavonoid, and polyphenol metabolism